# Cardiolipin Biosynthesis CL(18:2(9Z,12Z)/22:5(7Z,10Z,13Z,16Z,19Z)/14:0/18:4(6Z,9Z,12Z,15Z)) (SMP0218667)

Organism: Homo sapiens
Category: Metabolite Pathway / Metabolic

## Summary
Cardiolipin (CL) is an important component of the inner mitochondrial membrane where it constitutes about 20% of the total lipid composition. It is essential for the optimal function of numerous enzymes that are involved in mitochondrial energy metabolism (Wikipedia). Cardiolipin biosynthesis occurs mainly in the mitochondria, but there also exists an alternative synthesis route for CDP-diacylglycerol that takes place in the endoplasmic reticulum. This second route may supplement this pathway. All membrane-localized enzymes are coloured dark green in the image. First, dihydroxyacetone phosphate (or glycerone phosphate) from glycolysis is used by the cytosolic enzyme glycerol-3-phosphate dehydrogenase [NAD(+)] to synthesize sn-glycerol 3-phosphate. Second, the mitochondrial outer membrane enzyme glycerol-3-phosphate acyltransferase esterifies an acyl-group to the sn-1 position of sn-glycerol 3-phosphate to form 1-acyl-sn-glycerol 3-phosphate (lysophosphatidic acid or LPA). Third, the enzyme 1-acyl-sn-glycerol-3-phosphate acyltransferase converts LPA into phosphatidic acid (PA or 1,2-diacyl-sn-glycerol 3-phosphate) by esterifying an acyl-group to the sn-2 position of the glycerol backbone. PA is then transferred to the inner mitochondrial membrane to continue cardiolipin synthesis. Fourth, magnesium-dependent phosphatidate cytidylyltransferase catalyzes the conversion of PA into CDP-diacylglycerol. Fifth, CDP-diacylglycerol--glycerol-3-phosphate 3-phosphatidyltransferase synthesizes phosphatidylglycerophosphate (PGP). Sixth, phosphatidylglycerophosphatase and protein-tyrosine phosphatase dephosphorylates PGP to form phosphatidylglycerol (PG). Last, cardiolipin synthase catalyzes the synthesis of cardiolipin by transferring a phosphatidyl group from a second CDP-diacylglycerol to PG. It requires a divalent metal cation cofactor.

## References
PMID 16678169, PMID 21173190, PMID 22409430, PMID 18238778, PMID 16460752, PMID 24549054, PMID 7772607, PMID 14702039, PMID 17974005